De Novo Triacylglycerol Biosynthesis TG(14:0/20:3(8Z,11Z,14Z)/22:2(13Z,16Z)) (SMP0073002, PW074018)

Organism: Bos taurus
Category: Metabolic
Propagated by homology from PW033392

Summary:
A triglyceride (TG, triacylglycerol, TAG, or triacylglyceride) is an ester derived from glycerol and three fatty acids. Triglycerides are the main constituents of body fat in humans and other animals, as well as vegetable fat. They are also present in the blood to enable the bidirectional transference of adipose fat and blood glucose from the liver, and are a major component of human skin oils (Wikipedia). De novo biosynthesis of triglycerides is also known as the phosphatidic acid pathway, and it is mainly associated with the liver and adipose tissue. All membrane-localized enzymes are coloured dark green in the image. First, dihydroxyacetone phosphate (or glycerone phosphate) from glycolysis is used by the cytosolic enzyme glycerol-3-phosphate dehydrogenase [NAD(+)] to synthesize sn-glycerol 3-phosphate. Second, the mitochondrial outer membrane enzyme glycerol-3-phosphate acyltransferase esterifies an acyl-group to the sn-1 position of sn-glycerol 3-phosphate to form 1-acyl-sn-glycerol 3-phosphate (lysophosphatidic acid or LPA). The next three steps are localized to the endoplasmic reticulum membrane. The enzyme 1-acyl-sn-glycerol-3-phosphate acyltransferase converts LPA into phosphatidic acid (1,2-diacyl-sn-glycerol 3-phosphate) by esterifying an acyl-group to the sn-2 position of the glycerol backbone. Next, magnesium-dependent phosphatidate phosphatase catalyzes the conversion of phosphatidic acid into diacylglycerol. Last, the enzyme diacylglycerol O-acyltransferase synthesizes triacylglycerol from diacylglycerol and a fatty acyl-CoA.

Proteins:
Glycerol-3-phosphate dehydrogenase [NAD(+)], cytoplasmic (GPD1, Q5EA88); Dihydroxyacetone phosphate acyltransferase (GNPAT, A4IF87); Lipin 1 (LPIN1, E1BPE8); Diacylglycerol O-acyltransferase 1 (DGAT1, Q8MK44); 1-acyl-sn-glycerol-3-phosphate acyltransferase alpha (AGPAT1, Q95JH2)

Metabolites:
Coenzyme A; DG(14:0/20:3(8Z,11Z,14Z)/0:0); Dihomo-gamma-Linolenoyl-CoA; Dihydroxyacetone phosphate; Docosadienoyl-CoA; Glycerol 3-phosphate; Hydrogen Ion; LPA(14:0/0:0); NAD; NADH; PA(14:0/20:3(8Z,11Z,14Z)); Phosphate; TG(14:0/20:3(8Z,11Z,14Z)/22:2(13Z,16Z)); Tetradecanoyl-CoA; Water

Reactions:
1. NADH + Dihydroxyacetone phosphate + Hydrogen Ion => NAD + Glycerol 3-phosphate; enzyme: Glycerol-3-phosphate dehydrogenase [NAD(+)], cytoplasmic (GPD1)
2. Tetradecanoyl-CoA + Glycerol 3-phosphate => Coenzyme A + LPA(14:0/0:0); enzyme: Dihydroxyacetone phosphate acyltransferase (GNPAT)
3. Transport: LPA(14:0/0:0) [Mitochondrial Outer Membrane] => LPA(14:0/0:0) [Endoplasmic Reticulum Membrane]
4. Dihomo-gamma-Linolenoyl-CoA + LPA(14:0/0:0) => Coenzyme A + PA(14:0/20:3(8Z,11Z,14Z)); enzyme: 1-acyl-sn-glycerol-3-phosphate acyltransferase alpha (AGPAT1)
5. Water + PA(14:0/20:3(8Z,11Z,14Z)) => DG(14:0/20:3(8Z,11Z,14Z)/0:0) + Phosphate; enzyme: Lipin 1 (LPIN1)
6. DG(14:0/20:3(8Z,11Z,14Z)/0:0) + Docosadienoyl-CoA => Coenzyme A + TG(14:0/20:3(8Z,11Z,14Z)/22:2(13Z,16Z)); enzyme: Diacylglycerol O-acyltransferase 1 (DGAT1)

Linked pathways:
Glycolysis via Dihydroxyacetone phosphate

References:
PMID 8944226